EMBL GEMs Chryseobacterium solincola DSM 22468: genome-scale metabolic model of Chryseobacterium solincola DSM 22468
Built automatically with CarveMe from the RefSeq genome (Machado et al. 2018, PMID 30192979).

The model has 1307 reactions, 1014 metabolites and 493 genes. Metabolites by compartment: cytosol 704, periplasm 168, extracellular space 142.
The model file names no subsystems; reactions are grouped by the subsystem or pathway that their identifiers have in BiGG, VMH, KEGG or MetaCyc, so a group may be only a fragment of its pathway.

Subsystems (reactions, genes):
- Exchange and demand reactions: 139, 0
- Cell Envelope Biosynthesis: 97, 29
- Transport, Inner Membrane: 90, 20
- Cofactor and Prosthetic Group Biosynthesis: 90, 76
- Nucleotide Salvage Pathway: 85, 37
- Glycerophospholipid metabolism: 75, 9
- Transport, Outer Membrane Porin: 71, 4
- Alternate Carbon Metabolism: 49, 43
- Lipopolysaccharide Biosynthesis / Recycling: 48, 22
- Membrane Lipid Metabolism: 42, 20
- Transport, extracellular: 35, 12
- Transport: 33, 19
- Purine and Pyrimidine Biosynthesis: 24, 17
- Transport, Outer Membrane: 22, 5
- Tyrosine, Tryptophan, and Phenylalanine Metabolism: 22, 18
- Glycolysis / Gluconeogenesis: 21, 27
- Inorganic Ion Transport and Metabolism: 21, 11
- Methionine Metabolism: 17, 11
- Arginine and proline metabolism: 15, 12
- Reactions with no subsystem: 14, 10
- Cysteine Metabolism: 13, 15
- Histidine metabolism: 13, 11
- Citric Acid Cycle: 12, 13
- Murein Recycling: 11, 9
- Threonine and Lysine Metabolism: 11, 9
- Pentose phosphate pathway: 10, 11
- Murein Biosynthesis: 10, 6
- Folate Metabolism: 9, 9
- Glycine and Serine Metabolism: 9, 10
- Lipids: 7, 7
- Alanine and Aspartate Metabolism: 7, 8
- Anaplerotic Reactions: 7, 8
- 4 hydroxyphenylacetate catabolism: 6, 1
- Tyrosine metabolism: 6, 4
- Valine, leucine, and isoleucine metabolism: 6, 5
- Lysine metabolism: 6, 4
- Oxidative Phosphorylation: 6, 8
- Amino acids and related molecules: 6, 4
- NAD Metabolism: 6, 6
- Aromatic Compound degradation: 5, 1
- Glutamate metabolism: 5, 4
- Pyruvate metabolism: 4, 2
- Lysine biosynthesis: 4, 3
- Nucleotide Metabolism: 4, 4
- Aromatic Compounds Degradation, B Ketoadipate pathway: 4, 4
- Pyrimidine metabolism: 4, 3
- Valine, leucine and isoleucine degradation: 4, 3
- Fatty acid activation: 4, 2
- Fatty Acid Degradation: 3, 4
- Riboflavin metabolism: 3, 4
- Amino Acid Metabolism: 3, 2
- Carbohydrates and related molecules: 3, 2
- Sulfur metabolism: 3, 1
- Methylglyoxal Metabolism: 3, 4
- Glycine, serine and threonine metabolism: 3, 2
- Sterol Biosynthesis: 3, 1
- Fatty Acid Metabolism: 3, 0
- Glycine, serine, alanine, and threonine metabolism: 3, 3
- Nitrogen metabolism: 3, 3
- Fatty acid synthesis: 3, 2
- TCA cycle: 2, 2
- Glycerolipid metabolism: 2, 3
- Other Amino Acid Metabolism: 2, 1
- Vitamins and Cofactor Biosynthesis: 2, 2
- cyanophycin metabolism: 2, 2
- Membrane bioenergetics: 2, 1
- Folate biosynthesis: 2, 3
- Energy Metabolism: 2, 1
- Central Metabolism: 2, 6
- Glutathione metabolism: 2, 1
- Biomass and maintenance functions: 2, 3
- Gluconeogenesis: 2, 2
- Respiration: 2, 2
- Ubiquinone and other terpenoid-quinone biosynthesis: 1, 1
- Benzoate degradation: 1, 1
- Urea cycle and metabolism of amino groups: 1, 1
- Propanoate metabolism: 1, 1
- Nucleotides and nucleic acids: 1, 1
- Nucleotides: 1, 1
- IMP Biosynthesis: 1, 2
- Redox Metabolism: 1, 2
- Tryptophan metabolism: 1, 1
- Starch metabolism: 1, 1
- Phenylalanine, tyrosine and tryptophan biosynthesis: 1, 2
- Cellulose Metabolism: 1, 0
- Purine metabolism: 1, 1
- Phenylacetyl-CoA pathway: 1, 3
- Galactose metabolism: 1, 0
- One carbon pool by folate: 1, 2
- Membrane Metabolism: 1, 0
- Glyoxylate and dicarboxylate metabolism: 1, 1
- Glyoxylate Metabolism: 1, 0
- Glycogen Metabolism: 1, 1
- Calvin cycle/Pentose phosphate pathway: 1, 0
- Butanoate metabolism: 1, 3
- Terpenoid backbone biosynthesis: 1, 1
- Fatty acid elongation: 1, 2
- Starch and sucrose metabolism: 1, 2
- Fructose and mannose metabolism: 1, 1
- 1 2 Propanediol Catabolism: 1, 0
- Nicotinate and nicotinamide metabolism: 1, 1
- Other: 1, 0
- Nitrite metabolism: 1, 1
- Aromatic Acid Breakdown: 1, 1
- Phenylalanine metabolism: 1, 5
- Alternate Carbon source: 1, 0
- Lipopolysaccharide biosynthesis: 1, 1
- Cofactor and Prosthetic Group Metabolism: 1, 3
- Aromatic Compounds Degradation, Toluene Pathway: 1, 0

Biomass reaction Biomass reaction: 0.000215957 10-Formyltetrahydrofolate + 0.497466 L-Alanine + 0.000215957 S-Adenosyl-L-methionine + 0.286451 L-Arginine + 0.233442 L-Asparagine + 0.233442 L-Aspartate + 52.4155 ATP + 0.00504062 Calcium + 0.00504062 Chloride + 0.000557809 Coenzyme A + 9.68419e-05 Co2+ + 0.129292 CTP + 0.000686609 Cu2+ + 0.0886878 L-Cysteine + 0.0253397 DATP + 0.0261638 DCTP + 0.0261638 DGTP + 0.0253397 DTTP + 0.000215957 Flavin adenine dinucleotide oxidized + 0.00650293 Fe2+ + 0.00756142 Fe3+ + 0.254849 L-Glutamine + 0.254849 L-Glutamate + 0.59329 Glycine + 0.208303 GTP + 47.0666 H2O + 0.0917461 L-Histidine + 0.281354 L-Isoleucine + 0.189029 Potassium + 0.436303 L-Leucine + 0.332324 L-Lysine + 0.148832 L-Methionine + 0.00840103 Magnesium + 0.000215957 5,10-Methylenetetrahydrofolate + 0.000669178 Mn2+ + 9.68419e-05 Menaquinol 8 + 0.00177318 Nicotinamide adenine dinucleotide + 0.000432883 Nicotinamide adenine dinucleotide phosphate + 0.179414 L-Phenylalanine + 0.214074 L-Proline + 0.000215957 Pyridoxal 5'-phosphate + 0.000215957 Riboflavin + 0.208977 L-Serine + 0.004201 Sulfate + 0.000215957 5,6,7,8-Tetrahydrofolate + 0.000215957 Thiamine diphosphate + 0.245675 L-Threonine + 0.0550478 L-Tryptophan + 0.133541 L-Tyrosine + 0.0968419 Undecaprenyl-diphospho-N-acetylmuramoyl-(N-acetylglucosamine)-L-ala-D-glu-meso-2,6-diaminopimeloyl-D-ala-D-ala + 0.139553 UTP + 0.409798 L-Valine + 0.000330231 Zinc => 52.2462 ADP + 52.2462 H+ + 52.242 Phosphate + 0.749462 Diphosphate